O-glycan degradation in Enterococcus faecium U0317
Subsystem of AGORA2 Enterococcus faecium U0317, a genome-scale metabolic model of Enterococcus faecium U0317, version 2.01. It holds 5 reactions and 11 genes.

1. GD1b synthase (GD1BS)
   CMP-N-acetyl-beta-neuraminate(2-) + ganglioside GM1 ⇌ CMP + GD1b + H+  (cytosol)
   Genes: EFMU0317_RS08545

2. GD2 synthase (GD2S)
   N-Acetyl-D-galactosaminyl-1,4-beta-N-acetylneuraminyl-2,3-alpha-D- galactosyl-1,4-beta-D-glucosylceramide + CMP-N-acetyl-beta-neuraminate(2-) ⇌ CMP + GD2 + H+  (cytosol)
   Genes: EFMU0317_RS08545

3. GQ1 synthase (GQ1S)
   CMP-N-acetyl-beta-neuraminate(2-) + GT1a ⇌ CMP + GQ1 + H+  (cytosol)
   Genes: EFMU0317_RS08545

4. GT1b synthase (GT1BS)
   CMP-N-acetyl-beta-neuraminate(2-) + N-acetylneuraminosyl-D-galactosyl-N-acetyl-D-galactosaminyl-(N-acetylneuraminosyl)-D-galactosyl-D-glucosylceramide dianion ⇌ CMP + GT1b + H+  (cytosol)
   Genes: EFMU0317_RS08545

5. Sialidase, Cytosol (Neu2) (NEU23)
   GT1b + H2O → N-acetylneuraminate + GD1b  (cytosol)
   Genes: EFMU0317_RS16625 or WP_002302945.1 or WP_002287583.1 or EFMU0317_RS05410 or WP_002296776.1 or EFMU0317_RS09745 or EFMU0317_RS07800 or EFMU0317_RS05755 or EFMU0317_RS07785 or EFMU0317_RS04190

Genes: EFMU0317_RS08545, EFMU0317_RS16625, WP_002302945.1, WP_002287583.1, EFMU0317_RS05410, WP_002296776.1, EFMU0317_RS09745, EFMU0317_RS07800, EFMU0317_RS05755, EFMU0317_RS07785, EFMU0317_RS04190